Central Metabolism in Streptomyces venezuelae
Subsystem of Streptomyces venezuelae (jmcamza/biotech-strains-gems), a genome-scale metabolic model of Streptomyces venezuelae. It holds 7 reactions and 13 genes.
The model file names no subsystems; reactions are grouped by the subsystem or pathway that their identifiers have in BiGG, VMH, KEGG or MetaCyc, so a group may be only a fragment of its pathway.

1. Glycerol-3-phosphate dehydrogenase (FAD), EC 1.1.99.5
   FAD + Glycerol 3-phosphate => Dihydroxyacetone phosphate + FADH2  (cytosol)
   Genes: WP_055644436.1

2. Gamma-hydroxybutyrate dehydrogenase (NADPH), EC 1.1.1.-, 1.1.1.
   H+ + NADPH + Succinic semialdehyde <=> Gamma-hydroxybutyrate + NADP+  (cytosol)
   Genes: WP_055643736.1

3. Isobutyryl-CoA mutase, EC 5.4.99.13
   Butanoyl-CoA <=> Isobutyryl-CoA  (cytosol)
   Genes: WP_055641718.1 and WP_055641772.1

4. Inositol 2-dehydrogenase, EC 1.1.1.18
   Myo-Inositol + NAD+ => H+ + NADH + 2-Inosose  (cytosol)
   Genes: WP_055640416.1 or WP_055640517.1 or WP_055640636.1

5. 3-oxoacid CoA-transferase (Succinyl-CoA: acetoacetate), EC 2.8.3.5
   Acetoacetate + Succinyl-CoA => Acetoacetyl-CoA + Succinate  (cytosol)
   Genes: WP_055639498.1 and WP_055639762.1

6. Fumarate reductase / succinate dehydrogenase (irreversible) (periplasmic, membrane potential dissipating)
   Menaquinone 8 [cytosol] + Succinate [cytosol] + 2 H+ [periplasm] => Fumarate [cytosol] + 2 H+ [cytosol] + Menaquinol 8 [cytosol]
   Genes: WP_055639999.1 and WP_055640000.1 and WP_079037284.1

7. Pyruvate,phosphate dikinase., EC 2.7.9.1
   ATP + Phosphate + Pyruvate => AMP + H+ + Phosphoenolpyruvate + Diphosphate  (cytosol)
   Genes: WP_055643572.1